Glutathione metabolism in an organism or community that the file does not name
Subsystem of Shewanella_sp_A9_bc55_testmultiplegenomes (TheMEMOLab/SalmonMicrobialGenomeAtlas_SMGA), a genome-scale metabolic model of an organism or community that the file does not name. It holds 6 reactions and 15 genes.
The model file names no subsystems; reactions are grouped by the subsystem or pathway that their identifiers have in BiGG, VMH, KEGG or MetaCyc, so a group may be only a fragment of its pathway.

1. glutathione NADP plus oxidoreductase, EC 1.6.4.2, 1.8.1.7
   Nicotinamide adenine dinucleotide phosphate + 2 Reduced glutathione -> H+ + Nicotinamide adenine dinucleotide phosphate - reduced + Oxidized glutathione  (cytosol)
   Genes: Shewanella_sp._A9_bc55__testmultiplegenomes.RAST.CDS.3228

2. glutathione hydrogen peroxide oxidoreductase, EC 1.11.1.9
   Hydrogen peroxide + 2 Reduced glutathione -> 2 H2O + Oxidized glutathione  (cytosol)
   Genes: Shewanella_sp._A9_bc55__testmultiplegenomes.RAST.CDS.4285

3. glutathione gamma glutamylaminopeptidase, EC 2.3.2.2, 3.4.19.13
   H2O + Reduced glutathione <-> L-Glutamate + Cys Gly  (cytosol)
   Genes: Shewanella_sp._A9_bc55__testmultiplegenomes.RAST.CDS.355

4. L cysteinylglycine dipeptidase, EC 3.4.11.1, 3.4.11.2, 3.4.11.23
   H2O + Cys Gly <-> Glycine + L-Cysteine  (cytosol)
   Genes: (Shewanella_sp._A9_bc55__testmultiplegenomes.RAST.CDS.2094 or Shewanella_sp._A9_bc55__testmultiplegenomes.RAST.CDS.1500) or Shewanella_sp._A9_bc55__testmultiplegenomes.RAST.CDS.453 or (Shewanella_sp._A9_bc55__testmultiplegenomes.RAST.CDS.697 or Shewanella_sp._A9_bc55__testmultiplegenomes.RAST.CDS.1949 or Shewanella_sp._A9_bc55__testmultiplegenomes.RAST.CDS.418) or Shewanella_sp._A9_bc55__testmultiplegenomes.RAST.CDS.3794 or Shewanella_sp._A9_bc55__testmultiplegenomes.RAST.CDS.453 or (Shewanella_sp._A9_bc55__testmultiplegenomes.RAST.CDS.1345 or Shewanella_sp._A9_bc55__testmultiplegenomes.RAST.CDS.3676 or Shewanella_sp._A9_bc55__testmultiplegenomes.RAST.CDS.1344)

5. L glutamate L cysteine gamma ligase ADP forming, EC 6.3.2.2
   ATP + L-Glutamate + L-Cysteine -> H+ + ADP + Phosphate + Gamma-L-Glutamyl-L-cysteine  (cytosol)
   Genes: Shewanella_sp._A9_bc55__testmultiplegenomes.RAST.CDS.4382

6. gamma L glutamyl L cysteine glycine ligase ADP forming, EC 6.3.2.3
   ATP + Glycine + Gamma-L-Glutamyl-L-cysteine -> H+ + ADP + Phosphate + Reduced glutathione  (cytosol)
   Genes: Shewanella_sp._A9_bc55__testmultiplegenomes.RAST.CDS.3611

Genes: Shewanella_sp._A9_bc55__testmultiplegenomes.RAST.CDS.3228, Shewanella_sp._A9_bc55__testmultiplegenomes.RAST.CDS.4285, Shewanella_sp._A9_bc55__testmultiplegenomes.RAST.CDS.355, Shewanella_sp._A9_bc55__testmultiplegenomes.RAST.CDS.3611, Shewanella_sp._A9_bc55__testmultiplegenomes.RAST.CDS.4382, Shewanella_sp._A9_bc55__testmultiplegenomes.RAST.CDS.2094, Shewanella_sp._A9_bc55__testmultiplegenomes.RAST.CDS.1500, Shewanella_sp._A9_bc55__testmultiplegenomes.RAST.CDS.453, Shewanella_sp._A9_bc55__testmultiplegenomes.RAST.CDS.697, Shewanella_sp._A9_bc55__testmultiplegenomes.RAST.CDS.1949, Shewanella_sp._A9_bc55__testmultiplegenomes.RAST.CDS.418, Shewanella_sp._A9_bc55__testmultiplegenomes.RAST.CDS.3794, Shewanella_sp._A9_bc55__testmultiplegenomes.RAST.CDS.1345, Shewanella_sp._A9_bc55__testmultiplegenomes.RAST.CDS.3676, Shewanella_sp._A9_bc55__testmultiplegenomes.RAST.CDS.1344